Cell Envelope Biosynthesis in an organism or community that the file does not name
Subsystem of SRR9274971.asm1 (Gibbons-Lab/2021_microbiome_course_data), a genome-scale metabolic model of an organism or community that the file does not name. It holds 53 reactions and 60 genes.
The model file names no subsystems; reactions are grouped by the subsystem or pathway that their identifiers have in BiGG, VMH, KEGG or MetaCyc, so a group may be only a fragment of its pathway.

1. 3-hydroxyacyl-[acyl-carrier-protein] dehydratase (n-C8:0) (3HAD80), EC 2.3.1.-, 2.3.1.85, 2.3.1.86, 4.2.1.58, 4.2.1.59, 4.2.1.61
   (R)-3-Hydroxyoctanoyl-[acyl-carrier protein] -> H2O + Trans-Oct-2-enoyl-[acyl-carrier protein]  (cytosol)
   Genes: k141_290_3 or k141_724_15

2. Enoyl-[acyl-carrier-protein] reductase (NADH) (n-C8:0) (EAR80x), EC 2.3.1.-
   H+ + Nicotinamide adenine dinucleotide - reduced + Trans-Oct-2-enoyl-[acyl-carrier protein] -> Nicotinamide adenine dinucleotide + Octanoyl-ACP (n-C8:0ACP)  (cytosol)
   Genes: k141_436_1

3. Fatty-acyl-ACP hydrolase (FA80ACPHi), EC 3.1.2.21
   H2O + Octanoyl-ACP (n-C8:0ACP) -> Acyl carrier protein + H+ + Octanoate (n-C8:0)  (cytosol)
   Genes: k141_884_3

4. Acyl-[acyl-carrier-protein] synthetase  (n-C14:1) (AACPS2), EC 6.2.1.20
   Acyl carrier protein + ATP + Tetradecenoate (n-C14:1) -> AMP + Diphosphate + Cis-tetradec-7-enoyl-[acyl-carrier protein] (n-C14:1)  (cytosol)
   Genes: k141_912_16 or (k141_542_4 and k141_918_1)

5. Fatty-acyl-ACP hydrolase (FA141ACPHi), EC 3.1.2.14
   H2O + Cis-tetradec-7-enoyl-[acyl-carrier protein] (n-C14:1) -> Acyl carrier protein + H+ + Tetradecenoate (n-C14:1)  (cytosol)
   Genes: k141_884_3 or (k141_304_278 and k141_304_345)

6. Acyl-[acyl-carrier-protein] synthetase  (n-C16:1) (AACPS4)
   Acyl carrier protein + ATP + Hexadecenoate (n-C16:1) -> AMP + Cis-hexadec-9-enoyl-[acyl-carrier protein] (n-C16:1) + Diphosphate  (cytosol)
   Genes: k141_912_16 or (k141_542_4 and k141_918_1)

7. Fatty-acyl-ACP hydrolase (FA161ACPHi), EC 3.1.2.14
   H2O + Cis-hexadec-9-enoyl-[acyl-carrier protein] (n-C16:1) -> Acyl carrier protein + H+ + Hexadecenoate (n-C16:1)  (cytosol)
   Genes: k141_884_3 or (k141_304_278 and k141_304_345)

8. Acyl-[acyl-carrier-protein] synthetase  (n-C12:0) (AACPS7), EC 6.2.1.
   Acyl carrier protein + ATP + Dodecanoate (n-C12:0) -> AMP + Dodecanoyl-ACP (n-C12:0ACP) + Diphosphate  (cytosol)
   Genes: k141_912_16 or (k141_542_4 and k141_918_1)

9. Fatty-acyl-ACP hydrolase (FA120ACPHi), EC 3.1.2.21
   Dodecanoyl-ACP (n-C12:0ACP) + H2O -> Acyl carrier protein + Dodecanoate (n-C12:0) + H+  (cytosol)
   Genes: k141_884_3 or (k141_304_278 and k141_304_345)

10. Acyl-[acyl-carrier-protein] synthetase  (n-C8:0) (AACPS9), EC 6.2.1.
   Acyl carrier protein + ATP + Octanoate (n-C8:0) -> AMP + Octanoyl-ACP (n-C8:0ACP) + Diphosphate  (cytosol)
   Genes: k141_912_16 or (k141_542_4 and k141_918_1)

11. Enoyl-[acyl-carrier-protein] reductase (NADPH) (n-C8:0) (EAR80y), EC 2.3.1.86
   H+ + Nicotinamide adenine dinucleotide phosphate - reduced + Trans-Oct-2-enoyl-[acyl-carrier protein] -> Nicotinamide adenine dinucleotide phosphate + Octanoyl-ACP (n-C8:0ACP)  (cytosol)
   Genes: k141_436_1

12. D-alanine-D-alanine ligase (reversible) (ALAALAr), EC 6.3.2.4
   2 D-Alanine + ATP <-> ADP + D-Alanyl-D-alanine + H+ + Phosphate  (cytosol)
   Genes: k141_217_5 or k141_304_208 or k141_304_415 or k141_741_20

13. UDP-N-acetylmuramoyl-L-alanyl-D-glutamyl-meso-2,6-diaminopimeloyl-D-alanyl-D-alanine synthetase (UGMDDS), EC 6.3.2.10
   D-Alanyl-D-alanine + ATP + UDP-N-acetylmuramoyl-L-alanyl-D-gamma-glutamyl-meso-2,6-diaminopimelate -> ADP + H+ + Phosphate + UDP-N-acetylmuramoyl-L-alanyl-D-glutamyl-meso-2,6-diaminopimeloyl-D-alanyl-D-alanine  (cytosol)
   Genes: k141_1077_2 or k141_6_231

14. Phospho-N-acetylmuramoyl-pentapeptide-transferase (meso-2,6-diaminopimelate) (PAPPT3), EC 2.7.8.13
   Undecaprenyl phosphate + UDP-N-acetylmuramoyl-L-alanyl-D-glutamyl-meso-2,6-diaminopimeloyl-D-alanyl-D-alanine -> Undecaprenyl-diphospho-N-acetylmuramoyl-L-alanyl-D-glutamyl-meso-2,6-diaminopimeloyl-D-alanyl-D-alanine + UMP  (cytosol)
   Genes: k141_1077_1 or k141_6_230

15. UDP-N-acetylglucosamine-N-acetylmuramyl-(pentapeptide)pyrophosphoryl-undecaprenol N-acetylglucosamine transferase (UAGPT3), EC 2.4.1.227
   UDP-N-acetyl-D-glucosamine + Undecaprenyl-diphospho-N-acetylmuramoyl-L-alanyl-D-glutamyl-meso-2,6-diaminopimeloyl-D-alanyl-D-alanine -> H+ + Undecaprenyl-diphospho-N-acetylmuramoyl-(N-acetylglucosamine)-L-ala-D-glu-meso-2,6-diaminopimeloyl-D-ala-D-ala + UDP  (cytosol)
   Genes: k141_1025_2 or k141_6_227

16. Ethanolamine ammonia-lyase (ETHAAL), EC 4.3.1.7
   Ethanolamine -> Acetaldehyde + Ammonium  (cytosol)
   Genes: k141_521_3 or (k141_521_3 and k141_521_4)

17. Fatty-acid-CoA ligase (decanoate transport via vectoral Co-A coupling) (FACOAL100t2pp)
   ATP [cytosol] + Coenzyme A [cytosol] + Decanoate (n-C10:0) [periplasm] + H+ [periplasm] -> AMP [cytosol] + Decanoyl-CoA (n-C10:0CoA) [cytosol] + H+ [cytosol] + Diphosphate [cytosol]
   Genes: k141_227_4 or k141_258_1 or k141_680_40

18. Fatty-acid-CoA thioesterase (decanoate) (FACOAE100), EC 3.1.2.2
   Decanoyl-CoA (n-C10:0CoA) + H2O -> Coenzyme A + Decanoate (n-C10:0) + H+  (cytosol)
   Genes: k141_748_2

19. Fatty-acid-CoA ligase (dodecanoate transport via vectoral Co-A coupling) (FACOAL120t2pp)
   ATP [cytosol] + Coenzyme A [cytosol] + Dodecanoate (n-C12:0) [periplasm] + H+ [periplasm] -> AMP [cytosol] + Dodecanoyl-CoA (n-C12:0CoA) [cytosol] + H+ [cytosol] + Diphosphate [cytosol]
   Genes: k141_227_4 or k141_258_1 or k141_680_40

20. Fatty-acid-CoA thioesterase (dodecanoate) (FACOAE120), EC 3.1.2.2
   Dodecanoyl-CoA (n-C12:0CoA) + H2O -> Coenzyme A + Dodecanoate (n-C12:0) + H+  (cytosol)
   Genes: k141_748_2

21. Fatty-acid-CoA ligase (tetradecanoate transport via vectoral Co-A coupling) (FACOAL140t2pp)
   ATP [cytosol] + Coenzyme A [cytosol] + H+ [periplasm] + Tetradecanoate (n-C14:0) [periplasm] -> AMP [cytosol] + H+ [cytosol] + Diphosphate [cytosol] + Tetradecanoyl-CoA (n-C14:0CoA) [cytosol]
   Genes: k141_227_4 or k141_258_1 or k141_680_40

22. Fatty-acid-CoA thioesterase (tetradecanoate) (FACOAE140), EC 3.1.2.2
   H2O + Tetradecanoyl-CoA (n-C14:0CoA) -> Coenzyme A + H+ + Tetradecanoate (n-C14:0)  (cytosol)
   Genes: k141_748_2

23. Fatty-acid-CoA ligase (tetradecenoate transport via vectoral Co-A coupling) (FACOAL141t2pp)
   ATP [cytosol] + Coenzyme A [cytosol] + H+ [periplasm] + Tetradecenoate (n-C14:1) [periplasm] -> AMP [cytosol] + H+ [cytosol] + Diphosphate [cytosol] + Tetradecenoyl-CoA (n-C14:1CoA) [cytosol]
   Genes: k141_227_4 or k141_258_1 or k141_680_40

24. Fatty-acid-CoA thioesterase (tetradecenoate) (FACOAE141)
   H2O + Tetradecenoyl-CoA (n-C14:1CoA) -> Coenzyme A + H+ + Tetradecenoate (n-C14:1)  (cytosol)
   Genes: k141_748_2

25. Fatty-acid-CoA ligase (hexadecanoate transport via vectoral Co-A coupling) (FACOAL160t2pp)
   ATP [cytosol] + Coenzyme A [cytosol] + H+ [periplasm] + Hexadecanoate (n-C16:0) [periplasm] -> AMP [cytosol] + H+ [cytosol] + Palmitoyl-CoA (n-C16:0CoA) [cytosol] + Diphosphate [cytosol]
   Genes: k141_227_4 or k141_258_1 or k141_680_40

26. Fatty-acid-CoA thioesterase (hexadecanoate) (FACOAE160), EC 3.1.2.2, 3.1.2.22
   H2O + Palmitoyl-CoA (n-C16:0CoA) -> Coenzyme A + H+ + Hexadecanoate (n-C16:0)  (cytosol)
   Genes: k141_748_2

27. Fatty-acid-CoA ligase (hexadecenoate transport via vectoral Co-A coupling) (FACOAL161t2pp)
   ATP [cytosol] + Coenzyme A [cytosol] + H+ [periplasm] + Hexadecenoate (n-C16:1) [periplasm] -> AMP [cytosol] + H+ [cytosol] + Hexadecenoyl-CoA (n-C16:1CoA) [cytosol] + Diphosphate [cytosol]
   Genes: k141_227_4 or k141_258_1 or k141_680_40

28. Fatty-acid-CoA thioesterase (hexadecenoate) (FACOAE161)
   H2O + Hexadecenoyl-CoA (n-C16:1CoA) -> Coenzyme A + H+ + Hexadecenoate (n-C16:1)  (cytosol)
   Genes: k141_748_2

29. Fatty-acid-CoA ligase (octadecanoate transport via vectoral Co-A coupling) (FACOAL180t2pp)
   ATP [cytosol] + Coenzyme A [cytosol] + H+ [periplasm] + Octadecanoate (n-C18:0) [periplasm] -> AMP [cytosol] + H+ [cytosol] + Diphosphate [cytosol] + Stearoyl-CoA (n-C18:0CoA) [cytosol]
   Genes: k141_227_4 or k141_258_1 or k141_680_40

30. Fatty-acid-CoA thioesterase (octadecanoate) (FACOAE180), EC 3.1.2.2
   H2O + Stearoyl-CoA (n-C18:0CoA) -> Coenzyme A + H+ + Octadecanoate (n-C18:0)  (cytosol)
   Genes: k141_748_2

31. Fatty-acid-CoA ligase (octadecenoate transport via vectoral Co-A coupling) (FACOAL181t2pp)
   ATP [cytosol] + Coenzyme A [cytosol] + H+ [periplasm] + Octadecenoate (n-C18:1) [periplasm] -> AMP [cytosol] + H+ [cytosol] + Octadecenoyl-CoA (n-C18:1CoA) [cytosol] + Diphosphate [cytosol]
   Genes: k141_227_4 or k141_258_1 or k141_680_40

32. Fatty-acid-CoA thioesterase (octadecenoate) (FACOAE181)
   H2O + Octadecenoyl-CoA (n-C18:1CoA) -> Coenzyme A + H+ + Octadecenoate (n-C18:1)  (cytosol)
   Genes: k141_748_2

33. Fatty-acid-CoA ligase (hexanoate transport via vectoral Co-A coupling) (FACOAL60t2pp)
   ATP [cytosol] + Coenzyme A [cytosol] + H+ [periplasm] + Hexanoate (n-C6:0) [periplasm] -> AMP [cytosol] + H+ [cytosol] + Hexanoyl-CoA (n-C6:0CoA) [cytosol] + Diphosphate [cytosol]
   Genes: k141_227_4 or k141_258_1 or k141_680_40

34. Fatty-acid-CoA thioesterase (hexanoate) (FACOAE60)
   H2O + Hexanoyl-CoA (n-C6:0CoA) -> Coenzyme A + H+ + Hexanoate (n-C6:0)  (cytosol)
   Genes: k141_748_2

35. Fatty-acid-CoA ligase (octanoate transport via vectoral Co-A coupling) (FACOAL80t2pp)
   ATP [cytosol] + Coenzyme A [cytosol] + H+ [periplasm] + Octanoate (n-C8:0) [periplasm] -> AMP [cytosol] + H+ [cytosol] + Octanoyl-CoA (n-C8:0CoA) [cytosol] + Diphosphate [cytosol]
   Genes: k141_227_4 or k141_258_1 or k141_680_40

36. Fatty-acid-CoA thioesterase (octanoate) (FACOAE80)
   H2O + Octanoyl-CoA (n-C8:0CoA) -> Coenzyme A + H+ + Octanoate (n-C8:0)  (cytosol)
   Genes: k141_748_2

37. Glucosamine-1-phosphate N-acetyltransferase (G1PACT), EC 2.3.1.157, 2.3.1.4
   Acetyl-CoA + D-Glucosamine 1-phosphate -> N-Acetyl-D-glucosamine 1-phosphate + Coenzyme A + H+  (cytosol)
   Genes: k141_458_84 or k141_675_17 or k141_979_1

38. UDP-N-acetylglucosamine diphosphorylase (UAGDP), EC 2.7.7.23
   N-Acetyl-D-glucosamine 1-phosphate + H+ + UTP -> Diphosphate + UDP-N-acetyl-D-glucosamine  (cytosol)
   Genes: k141_458_84 or k141_675_17 or k141_979_1

39. UDP-N-acetylglucosamine 1-carboxyvinyltransferase (UAGCVT), EC 2.5.1.7
   Phosphoenolpyruvate + UDP-N-acetyl-D-glucosamine -> Phosphate + UDP-N-acetyl-3-O-(1-carboxyvinyl)-D-glucosamine  (cytosol)
   Genes: k141_304_205 or k141_917_31

40. UDP-N-acetylenolpyruvoylglucosamine reductase (UAPGR), EC 1.3.1.98
   H+ + Nicotinamide adenine dinucleotide phosphate - reduced + UDP-N-acetyl-3-O-(1-carboxyvinyl)-D-glucosamine -> Nicotinamide adenine dinucleotide phosphate + UDP-N-acetylmuramate  (cytosol)
   Genes: k141_1068_358 or k141_131_5 or k141_54_4

41. UDP-N-acetylmuramoyl-L-alanine synthetase (UAMAS), EC 6.3.2.8
   L-Alanine + ATP + UDP-N-acetylmuramate -> ADP + H+ + Phosphate + UDP-N-acetylmuramoyl-L-alanine  (cytosol)
   Genes: k141_385_11 or k141_6_226 or k141_741_21

42. UDP-N-acetylmuramoyl-L-alanyl-D-glutamate synthetase (UAMAGS), EC 6.3.2.9
   ATP + D-Glutamate + UDP-N-acetylmuramoyl-L-alanine -> ADP + H+ + Phosphate + UDP-N-acetylmuramoyl-L-alanyl-D-glutamate  (cytosol)
   Genes: k141_1025_4 or k141_6_212 or k141_6_229

43. UDP-N-acetylmuramoyl-L-alanyl-D-glutamyl-meso-2,6-diaminopimelate synthetase (UAAGDS), EC 6.3.2.13
   Meso-2,6-Diaminoheptanedioate + ATP + UDP-N-acetylmuramoyl-L-alanyl-D-glutamate -> ADP + H+ + Phosphate + UDP-N-acetylmuramoyl-L-alanyl-D-gamma-glutamyl-meso-2,6-diaminopimelate  (cytosol)
   Genes: k141_1077_3 or k141_6_212

44. UTP-glucose-1-phosphate uridylyltransferase (irreversible) (GALUi), EC 2.7.7.64, 2.7.7.9
   D-Glucose 1-phosphate + H+ + UTP -> Diphosphate + UDPglucose  (cytosol)
   Genes: k141_458_5 or k141_957_5 or k141_957_8

45. Glutamine-fructose-6-phosphate transaminase (GF6PTA), EC 2.6.1.16
   D-Fructose 6-phosphate + L-Glutamine -> D-Glucosamine 6-phosphate + L-Glutamate  (cytosol)
   Genes: k141_1068_161 or k141_1068_542 or k141_675_18

46. Phosphoglucosamine mutase (PGAMT), EC 5.4.2.10
   D-Glucosamine 1-phosphate <-> D-Glucosamine 6-phosphate  (cytosol)
   Genes: k141_589_7 or k141_638_1

47. Glutamate racemase (GLUR), EC 5.1.1.3
   D-Glutamate <-> L-Glutamate  (cytosol)
   Genes: k141_26_1 or k141_6_318

48. Myo-inositol 1-phosphatase (MI1PP), EC 3.1.3.25
   H2O + 1D-myo-Inositol 1-phosphate -> Myo-Inositol + Phosphate  (cytosol)
   Genes: k141_551_4 or k141_830_19

49. Undecaprenyl-diphosphatase (UDCPDP)
   H2O + Undecaprenyl diphosphate -> H+ + Phosphate + Undecaprenyl phosphate  (cytosol)
   Genes: k141_1001_3 or k141_377_19 or k141_456_2 or k141_458_17

50. Undecaprenyl-diphosphatase (periplasm) (UDCPDPex)
   H2O + Undecaprenyl diphosphate -> H+ + Phosphate + Undecaprenyl phosphate  (extracellular space)
   Genes: k141_377_19 or k141_458_17

51. GDP-mannose mannosyl hydrolase (GDPMNH)
   GDP-D-mannose + H2O -> GDP + H+ + D-Mannose  (cytosol)
   Genes: k141_792_7

52. GDP-mannose phyrophosphatase (GDPMNP), EC 3.6.1.-, 3.6.1.21
   GDP-D-mannose + H2O -> GMP + 2 H+ + D-Mannose 1-phosphate  (cytosol)
   Genes: k141_218_5

53. Mannose-1-phosphate guanylyltransferase (GDP) (MAN1PT2), EC 2.7.7.22
   GDP + H+ + D-Mannose 1-phosphate -> GDP-D-mannose + Phosphate  (cytosol)
   Genes: k141_680_100 or k141_792_9 or k141_957_8